One subsystem of EMBL GEMs Dialister invisus DSM 15470, a genome-scale metabolic model of Dialister invisus DSM 15470: 5 reactions and 5 genes.
The model file names no subsystems; reactions are grouped by the subsystem or pathway that their identifiers have in BiGG, VMH, KEGG or MetaCyc, so a group may be only a fragment of its pathway.

- L-Alanine <=> D-Alanine in the cytosol. Alanine racemase (EC 5.1.1.1), encoded by alr [WP_040381017_1].
- 2-Oxoglutarate + L-Alanine <=> L-Glutamate + Pyruvate in the cytosol. L-alanine transaminase (EC 2.6.1.2), encoded by GCWU000321_RS00210 [WP_007069042_1].
- 2-Oxoglutarate + L-Aspartate <=> L-Glutamate + Oxaloacetate in the cytosol. Aspartate transaminase (EC 2.6.1.1), encoded by WP_007069795.1 or GCWU000321_RS00155 [WP_040381647_1].
- L-Alanine + Oxaloacetate <=> L-Aspartate + Pyruvate in the cytosol. E L-alanine-alpha-keto acid aminotransferase (EC 2.6.1.12), no gene assigned.
- L-Asparagine + H2O => L-Aspartate + Ammonium in the cytosol. L-asparaginase (EC 3.5.1.38), encoded by GCWU000321_RS04540 [WP_007069917_1].

Genes: alr, GCWU000321_RS00210, GCWU000321_RS04540, WP_007069795.1, GCWU000321_RS00155

Subsystem: Alanine and Aspartate Metabolism